Microbial metabolism in diverse environments - Candidatus Schneideria nysicola
KEGG pathway sny01120
Organism: Candidatus Schneideria nysicola (Prokaryotes > Bacteria > Enterobacteria > Schneideria)
Projected from a reference pathway through KEGG orthologs, so not all of it need apply to this organism.
Class: Pathway map

[Pentose phosphate pathway (Pentose phosphate cycle) (module M00004, complete in this genome)]
Step 1: beta-D-Glucose 6-phosphate <=> D-Glucono-1,5-lactone 6-phosphate. beta-D-Glucose 6-phosphate + NADP+ <=> D-Glucono-1,5-lactone 6-phosphate + NADPH + H+ (R02736, EC 1.1.1.363, 1.1.1.49). Catalysed by glucose-6-phosphate 1-dehydrogenase: zwf (KEC38_01255). Alternatively: beta-D-Glucose 6-phosphate + NAD+ <=> D-Glucono-1,5-lactone 6-phosphate + NADH + H+ (R10907, EC 1.1.1.363). Catalysed by glucose-6-phosphate 1-dehydrogenase: zwf.
Step 2: D-Glucono-1,5-lactone 6-phosphate <=> 6-Phospho-D-gluconate. D-Glucono-1,5-lactone 6-phosphate + H2O <=> 6-Phospho-D-gluconate (R02035, EC 3.1.1.31). Catalysed by 6-phosphogluconolactonase: pgl (KEC38_00385).
Step 3: 6-Phospho-D-gluconate <=> D-Ribulose 5-phosphate. 6-Phospho-D-gluconate + NADP+ <=> D-Ribulose 5-phosphate + CO2 + NADPH + H+ (R01528, EC 1.1.1.44). Catalysed by 6-phosphogluconate dehydrogenase: gndA (KEC38_00005). Alternatively: 6-Phospho-D-gluconate + NAD+ <=> D-Ribulose 5-phosphate + CO2 + NADH + H+ (R10221, EC 1.1.1.343). Catalysed by 6-phosphogluconate dehydrogenase: gndA.
Step 4: D-Ribulose 5-phosphate <=> D-Xylulose 5-phosphate (R01529, EC 5.1.3.1). Catalysed by ribulose-phosphate 3-epimerase: rpe (KEC38_00520).
Step 5: From the product of step 3: D-Ribulose 5-phosphate <=> D-Ribose 5-phosphate. D-Ribose 5-phosphate <=> D-Ribulose 5-phosphate (R01056, EC 5.3.1.6). Catalysed by ribose 5-phosphate isomerase A: rpiA (KEC38_01925).
Step 6: D-Ribose 5-phosphate + D-Xylulose 5-phosphate <=> Sedoheptulose 7-phosphate + D-Glyceraldehyde 3-phosphate. Sedoheptulose 7-phosphate + D-Glyceraldehyde 3-phosphate <=> D-Ribose 5-phosphate + D-Xylulose 5-phosphate (R01641, EC 2.2.1.1). Catalysed by transketolase: tkt (KEC38_01100).
Step 7: Sedoheptulose 7-phosphate + D-Glyceraldehyde 3-phosphate <=> D-Erythrose 4-phosphate + D-Fructose 6-phosphate (R08575, EC 2.2.1.2). Catalysed by transaldolase: tal (KEC38_01095).
Step 8: D-Erythrose 4-phosphate + D-Xylulose 5-phosphate <=> D-Fructose 6-phosphate + D-Glyceraldehyde 3-phosphate. D-Fructose 6-phosphate + D-Glyceraldehyde 3-phosphate <=> D-Erythrose 4-phosphate + D-Xylulose 5-phosphate (R01067, EC 2.2.1.1). Catalysed by transketolase: tkt.
Step 9: D-Fructose 6-phosphate <=> alpha-D-Glucose 6-phosphate. alpha-D-Glucose 6-phosphate <=> D-Fructose 6-phosphate (R13199, EC 5.3.1.9). Catalysed by glucose-6-phosphate isomerase: pgi (KEC38_01090).
Step 10: alpha-D-Glucose 6-phosphate <=> beta-D-Glucose 6-phosphate (R02739, EC 5.3.1.9). Catalysed by glucose-6-phosphate isomerase: pgi.

[Reductive pentose phosphate cycle (Calvin cycle) (module M00165, partly present)]
Step 1: CO2 + D-Ribulose 1,5-bisphosphate <=> 3-Phospho-D-glycerate. Reaction R00024. No gene is listed for this step.
Step 2: 3-Phospho-D-glycerate <=> 3-Phospho-D-glyceroyl phosphate. ATP + 3-Phospho-D-glycerate <=> ADP + 3-Phospho-D-glyceroyl phosphate (R01512, EC 2.7.2.3). Catalysed by phosphoglycerate kinase: KEC38_00070.
Step 3: 3-Phospho-D-glyceroyl phosphate <=> D-Glyceraldehyde 3-phosphate. D-Glyceraldehyde 3-phosphate + Orthophosphate + NAD+ <=> 3-Phospho-D-glyceroyl phosphate + NADH + H+ (R01061, EC 1.2.1.12). Catalysed by glyceraldehyde 3-phosphate dehydrogenase (phosphorylating): gap (KEC38_00275).
Step 4: D-Glyceraldehyde 3-phosphate <=> Glycerone phosphate (R01015, EC 5.3.1.1). Catalysed by triosephosphate isomerase (TIM): tpiA (KEC38_01920).
Step 5: D-Glyceraldehyde 3-phosphate + Glycerone phosphate <=> D-Fructose 1,6-bisphosphate. D-Fructose 1,6-bisphosphate <=> Glycerone phosphate + D-Glyceraldehyde 3-phosphate (R01068, EC 4.1.2.13). Catalysed by fructose-bisphosphate aldolase, class II: fbaA (KEC38_00065).
Step 6: D-Fructose 1,6-bisphosphate <=> D-Fructose 6-phosphate. Reaction R00762. No gene is listed for this step.
Step 7: D-Fructose 6-phosphate + D-Glyceraldehyde 3-phosphate <=> D-Erythrose 4-phosphate + D-Xylulose 5-phosphate. Reaction R01067 (tkt), as in step 8 of module M00004.
Step 8: D-Erythrose 4-phosphate + Glycerone phosphate <=> Sedoheptulose 1,7-bisphosphate. Sedoheptulose 1,7-bisphosphate <=> Glycerone phosphate + D-Erythrose 4-phosphate (R01829, EC 4.1.2.13). Catalysed by fructose-bisphosphate aldolase, class II: fbaA.
Step 9: From the product of step 7: D-Erythrose 4-phosphate + D-Fructose 6-phosphate <=> Sedoheptulose 7-phosphate + D-Glyceraldehyde 3-phosphate. Reaction R08575 (tal), as in step 7 of module M00004.
Step 10: From the product of step 8: Sedoheptulose 1,7-bisphosphate <=> Sedoheptulose 7-phosphate. Reaction R01845. No gene is listed for this step.
Step 11: Sedoheptulose 7-phosphate + D-Glyceraldehyde 3-phosphate <=> D-Ribose 5-phosphate + D-Xylulose 5-phosphate. Reaction R01641 (tkt), as in step 6 of module M00004.
Step 12: D-Ribose 5-phosphate <=> D-Ribulose 5-phosphate. Reaction R01056 (rpiA), as in step 5 of module M00004.
Step 13: From the product of step 11: D-Xylulose 5-phosphate <=> D-Ribulose 5-phosphate. Reaction R01529 (rpe), as in step 4 of module M00004.
Step 14: D-Ribulose 5-phosphate <=> D-Ribulose 1,5-bisphosphate. Reaction R01523. No gene is listed for this step.

[Further reactions]
Acetyl-CoA <=> Malonyl-CoA. ATP + Acetyl-CoA + HCO3- <=> ADP + Orthophosphate + Malonyl-CoA (R00742, EC 6.4.1.2). Catalysed by acetyl-CoA carboxylase, biotin carboxylase subunit: accC (KEC38_00780); acetyl-CoA carboxylase carboxyl transferase subunit alpha: accA (KEC38_02705); acetyl-CoA carboxylase carboxyl transferase subunit beta: accD (KEC38_00400); acetyl-CoA carboxylase biotin carboxyl carrier protein: accB (KEC38_00785).
Succinate <=> Fumarate. Quinone + Succinate <=> Hydroquinone + Fumarate (R02164, EC 1.3.5.1). Catalysed by succinate dehydrogenase flavoprotein subunit: sdhA (KEC38_00475); succinate dehydrogenase iron-sulfur subunit: KEC38_00470; succinate dehydrogenase cytochrome b subunit: sdhC (KEC38_00485); succinate dehydrogenase membrane anchor subunit: sdhD (KEC38_00480).
Fumarate <=> (S)-Malate. (S)-Malate <=> Fumarate + H2O (R01082, EC 4.2.1.2). Catalysed by fumarate hydratase, class II: fumC (KEC38_02095).
Succinate <=> Succinyl-CoA. ATP + Succinate + CoA <=> ADP + Orthophosphate + Succinyl-CoA (R00405, EC 6.2.1.5). Catalysed by succinyl-CoA synthetase alpha subunit: sucD (KEC38_00450); succinyl-CoA synthetase beta subunit: sucC (KEC38_00455).
Glycine <=> L-Serine. 5,10-Methylenetetrahydrofolate + Glycine + H2O <=> Tetrahydrofolate + L-Serine (R00945, EC 2.1.2.1). Catalysed by glycine hydroxymethyltransferase: KEC38_01240.
2-Phospho-D-glycerate <=> Phosphoenolpyruvate. 2-Phospho-D-glycerate <=> Phosphoenolpyruvate + H2O (R00658, EC 4.2.1.11). Catalysed by enolase 1/2/3: eno (KEC38_01565).
Acetate <=> Acetyl-CoA. ATP + Acetate + CoA <=> AMP + Diphosphate + Acetyl-CoA (R00235, EC 6.2.1.1). Catalysed by acetyl-CoA synthetase: acs (KEC38_00360).
10-Formyltetrahydrofolate <=> 5,10-Methenyltetrahydrofolate. 5,10-Methenyltetrahydrofolate + H2O <=> 10-Formyltetrahydrofolate + H+ (R01655, EC 3.5.4.9). Catalysed by methylenetetrahydrofolate dehydrogenase (NADP+) / methenyltetrahydrofolate cyclohydrolase: folD (KEC38_01295).
5,10-Methenyltetrahydrofolate <=> 5,10-Methylenetetrahydrofolate. 5,10-Methylenetetrahydrofolate + NADP+ <=> 5,10-Methenyltetrahydrofolate + NADPH (R01220, EC 1.5.1.5). Catalysed by methylenetetrahydrofolate dehydrogenase (NADP+) / methenyltetrahydrofolate cyclohydrolase: folD.
L-Aspartate <=> 4-Phospho-L-aspartate. ATP + L-Aspartate <=> ADP + 4-Phospho-L-aspartate (R00480, EC 2.7.2.4). Catalysed by bifunctional aspartokinase / homoserine dehydrogenase 1: thrA (KEC38_00945).
4-Phospho-L-aspartate <=> L-Aspartate 4-semialdehyde. L-Aspartate 4-semialdehyde + Orthophosphate + NADP+ <=> 4-Phospho-L-aspartate + NADPH + H+ (R02291, EC 1.2.1.11). Catalysed by aspartate-semialdehyde dehydrogenase: asd (KEC38_01085).
D-Fructose 6-phosphate <=> D-Fructose 1,6-bisphosphate. ATP + D-Fructose 6-phosphate <=> ADP + D-Fructose 1,6-bisphosphate (R00756, EC 2.7.1.11). Catalysed by 6-phosphofructokinase 1: pfkA (KEC38_00140).
Pyruvate <=> Phosphoenolpyruvate. ATP + Pyruvate <=> ADP + Phosphoenolpyruvate (R00200, EC 2.7.1.40). Catalysed by pyruvate kinase: pyk (KEC38_01515).
Pyruvate <=> Acetyl-CoA. Pyruvate + CoA + NAD+ <=> Acetyl-CoA + CO2 + NADH + H+ (R00209, EC 1.2.1.104). Catalysed by dihydrolipoyl dehydrogenase: lpdA (KEC38_01740).
2-Oxoglutarate <=> Succinyl-CoA. 2-Oxoglutarate + CoA + NAD+ <=> Succinyl-CoA + CO2 + NADH + H+ (R08549, EC 1.2.1.105). Catalysed by 2-oxoglutarate dehydrogenase E1 component: KEC38_00465; dihydrolipoyl dehydrogenase: lpdA; 2-oxoglutarate dehydrogenase E2 component (dihydrolipoamide succinyltransferase): sucB (KEC38_00460).
L-Glutamate <=> L-Glutamyl-tRNA(Glu). tRNA(Glu) + L-Glutamate + ATP <=> L-Glutamyl-tRNA(Glu) + Diphosphate + AMP (R05578, EC 6.1.1.17). Catalysed by glutamyl-tRNA synthetase: gltX (KEC38_00985).
D-Ribose 5-phosphate <=> 5-Phospho-alpha-D-ribose 1-diphosphate. ATP + D-Ribose 5-phosphate <=> AMP + 5-Phospho-alpha-D-ribose 1-diphosphate (R01049, EC 2.7.6.1). Catalysed by ribose-phosphate pyrophosphokinase: KEC38_00555.
L-Serine <=> 5,10-Methylenetetrahydromethanopterin. L-Serine + 5,6,7,8-Tetrahydromethanopterin <=> 5,10-Methylenetetrahydromethanopterin + Glycine + H2O (R09099, EC 2.1.2.1). Catalysed by glycine hydroxymethyltransferase: KEC38_01240.
2-Phospho-D-glycerate <=> 3-Phospho-D-glycerate (R01518, EC 5.4.2.11). Catalysed by 2,3-bisphosphoglycerate-dependent phosphoglycerate mutase: gpmA (KEC38_02865).
alpha-D-Glucose 6-phosphate <=> beta-D-Fructose 6-phosphate (R02740, EC 5.3.1.9). Catalysed by glucose-6-phosphate isomerase: pgi.
4-Hydroxybenzoate <=> Phenol. 4-Hydroxybenzoate <=> Phenol + CO2 (R01238, EC 4.1.1.61). Catalysed by flavin prenyltransferase: KEC38_00415.
L-Aspartate 4-semialdehyde <=> (2S,4S)-4-Hydroxy-2,3,4,5-tetrahydrodipicolinate. L-Aspartate 4-semialdehyde + Pyruvate <=> (2S,4S)-4-Hydroxy-2,3,4,5-tetrahydrodipicolinate + H2O (R10147, EC 4.3.3.7). Catalysed by 4-hydroxy-tetrahydrodipicolinate synthase: dapA (KEC38_02900).
Urea <=> HCO3- + Ammonia. Urea + 2 H2O <=> HCO3- + 2 Ammonia (R13420, EC 3.5.1.5). Catalysed by urease subunit alpha: ureC (KEC38_01275); urease subunit beta: KEC38_01270; urease subunit gamma: KEC38_01265.
D-Fructose 1-phosphate <=> Glycerone phosphate. D-Fructose 1-phosphate <=> Glycerone phosphate + D-Glyceraldehyde (R02568, EC 4.1.2.13). Catalysed by fructose-bisphosphate aldolase, class II: fbaA.
Pyridoxamine <=> Pyridoxal. Pyridoxamine + H2O + Oxygen <=> Pyridoxal + Ammonia + Hydrogen peroxide (R01710, EC 1.4.3.5). Catalysed by pyridoxamine 5'-phosphate oxidase: pdxH (KEC38_00055).
Pyridoxine <=> Pyridoxal. Pyridoxine + Oxygen <=> Pyridoxal + Hydrogen peroxide (R01711, EC 1.4.3.5). Catalysed by pyridoxamine 5'-phosphate oxidase: pdxH.
L-Homoserine <=> O-Phospho-L-homoserine. ATP + L-Homoserine <=> ADP + O-Phospho-L-homoserine (R01771, EC 2.7.1.39). Catalysed by homoserine kinase: thrB (KEC38_00950).
O-Phospho-L-homoserine <=> L-Threonine. O-Phospho-L-homoserine + H2O <=> L-Threonine + Orthophosphate (R01466, EC 4.2.3.1). Catalysed by threonine synthase: thrC (KEC38_00955).
L-Homoserine <=> L-Aspartate 4-semialdehyde. L-Homoserine + NAD+ <=> L-Aspartate 4-semialdehyde + NADH + H+ (R01773, EC 1.1.1.3). Catalysed by bifunctional aspartokinase / homoserine dehydrogenase 1: thrA.
L-Homoserine <=> L-Aspartate 4-semialdehyde. L-Homoserine + NADP+ <=> L-Aspartate 4-semialdehyde + NADPH + H+ (R01775, EC 1.1.1.3). Catalysed by bifunctional aspartokinase / homoserine dehydrogenase 1: thrA.
N-Succinyl-LL-2,6-diaminoheptanedioate <=> LL-2,6-Diaminoheptanedioate. N-Succinyl-LL-2,6-diaminoheptanedioate + H2O <=> Succinate + LL-2,6-Diaminoheptanedioate (R02734, EC 3.5.1.18). Catalysed by succinyl-diaminopimelate desuccinylase: dapE (KEC38_01310).
LL-2,6-Diaminoheptanedioate <=> meso-2,6-Diaminoheptanedioate (R02735, EC 5.1.1.7). Catalysed by diaminopimelate epimerase: dapF (KEC38_02285).
meso-2,6-Diaminoheptanedioate <=> L-Lysine. meso-2,6-Diaminoheptanedioate <=> L-Lysine + CO2 (R00451, EC 4.1.1.20). Catalysed by diaminopimelate decarboxylase: lysA (KEC38_01300).
O-Phospho-L-serine <=> 3-Phosphonooxypyruvate. O-Phospho-L-serine + 2-Oxoglutarate <=> 3-Phosphonooxypyruvate + L-Glutamate (R04173, EC 2.6.1.52). Catalysed by phosphoserine aminotransferase: serC (KEC38_02120).
2,3,4,5-Tetrahydrodipicolinate <=> (2S,4S)-4-Hydroxy-2,3,4,5-tetrahydrodipicolinate. 2,3,4,5-Tetrahydrodipicolinate + NAD+ + H2O <=> (2S,4S)-4-Hydroxy-2,3,4,5-tetrahydrodipicolinate + NADH + H+ (R04198, EC 1.17.1.8). Catalysed by 4-hydroxy-tetrahydrodipicolinate reductase: dapB (KEC38_00805).
2,3,4,5-Tetrahydrodipicolinate <=> (2S,4S)-4-Hydroxy-2,3,4,5-tetrahydrodipicolinate. 2,3,4,5-Tetrahydrodipicolinate + NADP+ + H2O <=> (2S,4S)-4-Hydroxy-2,3,4,5-tetrahydrodipicolinate + NADPH + H+ (R04199, EC 1.17.1.8). Catalysed by 4-hydroxy-tetrahydrodipicolinate reductase: dapB.
2,3,4,5-Tetrahydrodipicolinate <=> N-Succinyl-2-L-amino-6-oxoheptanedioate. Succinyl-CoA + 2,3,4,5-Tetrahydrodipicolinate + H2O <=> CoA + N-Succinyl-2-L-amino-6-oxoheptanedioate (R04365, EC 2.3.1.117). Catalysed by 2,3,4,5-tetrahydropyridine-2,6-dicarboxylate N-succinyltransferase: dapD (KEC38_01715).
Gallate <=> 1,2,3-Trihydroxybenzene. Gallate <=> 1,2,3-Trihydroxybenzene + CO2 (R03247, EC 4.1.1.59). Catalysed by gallate decarboxylase subunit C: KEC38_00240.

[Modules complete in this genome]
Pentose phosphate pathway (Pentose phosphate cycle) (M00004)
Pentose phosphate pathway, oxidative phase, glucose-6P => ribulose-5P (M00006)
Pentose phosphate pathway, non-oxidative phase, fructose-6P => ribose-5P (M00007)
